gapfilled_cpd00048_c0 (C-CoMP-STC/GEM-mit1002): Valine, leucine and isoleucine degradation
Organism: an organism or community that the file does not name
23 reactions and 19 genes.
The model file names no subsystems; reactions are grouped by the subsystem or pathway that their identifiers have in BiGG, VMH, KEGG or MetaCyc, so a group may be only a fragment of its pathway.

- NAD + 2-methyl-3-hydroxy-butyryl-CoA ⇌ NADH + H+ + 2-Methylacetoacetyl-CoA in the cytosol. (2S,3S)-3-hydroxy-2-methylbutanoyl-CoA:NAD+ oxidoreductase (EC 1.1.1.178, 1.1.1.35), encoded by 1681 or 1248 or 555.
- Acetyl-CoA + Propionyl-CoA ⇌ CoA + 2-Methylacetoacetyl-CoA in the cytosol. acetyl-CoA:propanoyl-CoA 2-C-acetyltransferase (EC 2.3.1.16, 2.3.1.9), encoded by 1682 or 554 or 1247.
- Dihydrolipoamide + Isobutyryl-CoA ⇌ CoA + S-(2-Methylpropionyl)-dihydrolipoamide in the cytosol. 2-methylpropanoyl-CoA:enzyme N6-(dihydrolipoyl)lysine S-(2-methylpropanoyl)transferase (EC 2.3.1.168), encoded by 1935.
- Lipoamide + 2-Methyl-1-hydroxypropyl-TPP ⇌ TPP + S-(2-Methylpropionyl)-dihydrolipoamide in the cytosol. rxn07431 (EC 1.2.4.4), encoded by 1934 and 1933.
- TPP + H+ + 3MOP → CO2 + 2-Methyl-1-hydroxybutyl-TPP in the cytosol. rxn07434 (EC 1.2.4.4), encoded by 1934 and 1933.
- Lipoamide + 2-Methyl-1-hydroxybutyl-TPP ⇌ TPP + S-(2-Methylbutanoyl)-dihydrolipoamide-E in the cytosol. rxn07435 (EC 1.2.4.4), encoded by 1934 and 1933.
- Lipoamide + 3-Methyl-1-hydroxybutyl-TPP ⇌ TPP + S-(3-Methylbutanoyl)-dihydrolipoamide-E in the cytosol. rxn07433 (EC 1.2.4.4), encoded by 1934 and 1933.
- TPP + H+ + 3-Methyl-2-oxobutanoate → CO2 + 2-Methyl-1-hydroxypropyl-TPP in the cytosol. rxn07430 (EC 1.2.4.4), encoded by 1934 and 1933.
- TPP + H+ + 4MOP → CO2 + 3-Methyl-1-hydroxybutyl-TPP in the cytosol. rxn07432 (EC 1.2.4.4), encoded by 1934 and 1933.
- Dihydrolipoamide + Isovaleryl-CoA ⇌ CoA + S-(3-Methylbutanoyl)-dihydrolipoamide-E in the cytosol. 3-methylbutanoyl-CoA:enzyme N6-(dihydrolipoyl)lysine S-(3-methylbutanoyl)transferase (EC 2.3.1.168), encoded by 1935.
- Dihydrolipoamide + 2-Methylbutyryl-CoA ⇌ CoA + S-(2-Methylbutanoyl)-dihydrolipoamide-E in the cytosol. (S)-2-methylbutanoyl-CoA:enzyme N6-(dihydrolipoyl)lysine S-(2-methylbutanoyl)transferase (EC 2.3.1.168), encoded by 1935.
- HMG-CoA ⇌ H2O + 3-Methylglutaconyl-CoA in the cytosol. (S)-3-Hydroxy-3-methylglutaryl-CoA hydro-lyase (trans-3-methylglutaconyl-CoA-forming) (EC 4.2.1.18), encoded by 1603.
- 2-Oxoglutarate + L-Isoleucine ⇌ L-Glutamate + 3MOP in the cytosol. L-Isoleucine:2-oxoglutarate aminotransferase (EC 2.6.1.42), encoded by 359.
- 2-Oxoglutarate + L-Valine ⇌ L-Glutamate + 3-Methyl-2-oxobutanoate in the cytosol. L-Valine:2-oxoglutarate aminotransferase (EC 2.6.1.42, 2.6.1.6), encoded by 359.
- 2-Oxoglutarate + L-Leucine ⇌ L-Glutamate + 4MOP in the cytosol. L-Leucine:2-oxoglutarate aminotransferase (EC 2.6.1.42, 2.6.1.6, 2.6.1.67), encoded by 359.
- H2O + NAD + L-Leucine ⇌ NADH + NH3 + H+ + 4MOP in the cytosol. L-leucine:NAD+ oxidoreductase(deaminating) (EC 1.4.1.9), encoded by 1120.
- H2O + NAD + L-Valine ⇌ NADH + NH3 + H+ + 3-Methyl-2-oxobutanoate in the cytosol. L-Valine:NAD+ oxidoreductase(deaminating) (EC 1.4.1.-, 1.4.1.23, 1.4.1.9), encoded by 1120.
- H2O + Methacrylyl-CoA ⇌ (S)-3-Hydroxyisobutyryl-CoA in the cytosol. (S)-3-Hydroxyisobutyryl-CoA hydro-lyase (EC 4.2.1.17), encoded by 1273 or 555 or 2174 or 1681 or 1248 or 2481.
- H2O + (S)-3-Hydroxyisobutyryl-CoA → CoA + H+ + 3-Hydroxyisobutyrate in the cytosol. (S)-3-Hydroxyisobutyryl-CoA hydrolase (EC 3.1.2.4), encoded by 1900.
- 2-methyl-3-hydroxy-butyryl-CoA ⇌ H2O + Tiglyl-CoA in the cytosol. (2S,3S)-3-Hydroxy-2-methylbutanoyl-CoA hydro-liase (EC 4.2.1.17), encoded by 1273 or 555 or 2174 or 1681 or 1248 or 2481.
- FADH2 + Dimethylacryloyl-CoA → FAD + H+ + Isovaleryl-CoA in the cytosol. 3-Methylbutanoyl-CoA:(acceptor) 2,3-oxidoreductase (EC 1.3.8.4, 1.3.99.10, 1.3.99.3), encoded by 1605.
- ATP + H2CO3 + Dimethylacryloyl-CoA → ADP + Phosphate + H+ + 3-Methylglutaconyl-CoA in the cytosol. 3-Methylcrotonoyl-CoA:carbon-dioxide ligase (ADP-forming) (EC 6.4.1.4), encoded by 1604 or 1602.
- ATP + Propionyl-CoA + H2CO3 → ADP + Phosphate + H+ + D-methylmalonyl-CoA in the cytosol. Propanoyl-CoA:carbon-dioxide ligase (ADP-forming) (EC 6.4.1.3), no gene assigned.